Kavšček2015 - Genome-scale metabolic model of Yarrowia lipolytica (iMK735) (27410/group-assingment-team-10): Threonine and Lysine Metabolism
Organism: Yarrowia lipolytica CLIB122
19 reactions and 16 genes.

- H2O + O Phospho 4 hydroxy L threonine => 4 Hydroxy L threonine + Phosphate in the cytosol. 4 Hydroxy L threonine synthase (EC 4.2.3.1), encoded by YALI0F23221g.
- 2 Oxoadipate + L Glutamate <=> L 2 Aminoadipate + 2 Oxoglutarate in the cytosol. 2 aminoadipate transaminase (EC 2.6.1.39), no gene assigned.
- L 2 Aminoadipate + ATP + H + Nicotinamide adenine dinucleotide phosphate reduced => L 2 Aminoadipate 6 semialdehyde + AMP + NADP+ + Diphosphate in the cytosol. L aminoadipate semialdehyde dehydrogenase NADPH (EC 1.2.1.31), encoded by YALI0E06457g.
- L 2 Aminoadipate 6 semialdehyde + L Glutamate + H + Nicotinamide adenine dinucleotide phosphate reduced <=> H2O + NADP+ + L Saccharopine in the cytosol. saccharopine dehydrogenase NADP L glutamate forming (EC 1.5.1.10), encoded by YALI0D22891g.
- H2O + NAD+ + L Saccharopine <=> 2 Oxoglutarate + H + L Lysine + Nicotinamide adenine dinucleotide reduced in the cytosol. saccharopine dehydrogenase NAD L lysine forming (EC 1.5.1.7), encoded by YALI0B15444g.
- ATP + L Lysine + tRNA Lys R => AMP + L Lysine tRNA Lys + Diphosphate in the cytosol. Lysyl tRNA synthetase (EC 6.1.1.6), encoded by YALI0F16291g and YALI0D23639g.
- L 2 Aminoadipate + ATP + H + Nicotinamide adenine dinucleotide reduced => L 2 Aminoadipate 6 semialdehyde + AMP + NAD+ + Diphosphate in the cytosol. L aminoadipate semialdehyde dehydrogenase NADH (EC 1.2.1.31), encoded by YALI0E06457g.
- ATP + L Lysine + tRNA Lys R => AMP + L Lysine tRNA Lys + Diphosphate in the mitochondria. Lysyl tRNA synthetase mitochondrial (EC 6.1.1.6), encoded by YALI0F16291g and YALI0D23639g.
- 2 Hydroxybutane 1 2 4 tricarboxylate <=> But 1 ene 1 2 4 tricarboxylate + H2O in the mitochondria. 2 methylcitrate dehydratase mitochondrial (EC 4.2.1.79), encoded by YALI0F02497g.
- But 1 ene 1 2 4 tricarboxylate + H2O <=> Homoisocitrate in the mitochondria. homoacontinate hydratase mitochondrial (EC 4.2.1.36), encoded by YALI0E02728g.
- Homoisocitrate + NAD+ <=> H + Nicotinamide adenine dinucleotide reduced + Oxaloglutarate in the mitochondria. homoisocitrate dehydrogenase (EC 1.1.1.155), encoded by YALI0D10593g.
- H + Oxaloglutarate <=> 2 Oxoadipate + CO2 in the mitochondria. non enzymatic reaction (EC 1.1.1.286, 1.1.1.87), no gene assigned.
- Acetaldehyde + Glycine => L Threonine in the cytosol. Threonine aldolase (EC 4.1.2.5), encoded by YALI0A21417g.
- L Threonine => 2 Oxobutanoate + Ammonium in the cytosol. L threonine deaminase (EC 4.3.1.19), encoded by YALI0E10307g or YALI0B19360g.
- ATP + L Threonine + tRNA Thr R => AMP + Diphosphate + L Threonyl tRNA Thr in the cytosol. Threonyl tRNA synthetase (EC 6.1.1.3), encoded by YALI0F11231g.
- L Threonine => 2 Oxobutanoate + Ammonium in the mitochondria. L threonine deaminase mitochondrial (EC 4.3.1.19), encoded by YALI0D02497g.
- H2O + O Phospho L homoserine => Phosphate + L Threonine in the cytosol. threonine synthase (EC 4.2.3.1), encoded by YALI0F23221g.
- ATP + L Threonine + tRNA Thr R => AMP + Diphosphate + L Threonyl tRNA Thr in the mitochondria. threonyl tRNA synthetase mitochondrial (EC 6.1.1.3), encoded by YALI0A09427g.
- 2 Oxoadipate + CoA + NAD+ <=> glutaryl CoA C5H8O4 C + CO2 + Nicotinamide adenine dinucleotide reduced + H in the cytosol. oxoglutarate dehydrogenase YL (EC 1.2.4.2), encoded by YALI0E33517g.

Genes: YALI0F23221g, YALI0E06457g, YALI0E02728g, YALI0D10593g, YALI0F16291g, YALI0D23639g, YALI0F02497g, YALI0D22891g, YALI0B15444g, YALI0A21417g, YALI0E10307g, YALI0B19360g, YALI0D02497g, YALI0F11231g, YALI0A09427g, YALI0E33517g